One subsystem of 2702.438 (emmamglass/bacterialvaginosis_interactions), a genome-scale metabolic model of Gardnerella vaginalis: 14 reactions and 9 genes.
The model file names no subsystems; reactions are grouped by the subsystem or pathway that their identifiers have in BiGG, VMH, KEGG or MetaCyc, so a group may be only a fragment of its pathway.
The model names genes by KEGG entries, such as lpil:LIP_0154. These are probably homologs, not this organism's own genes.

reaction | equation | compartment | EC | gene rule | PMID
5-Formyltetrahydrofolate Cyclo-Ligase | 5-Formyltetrahydrofolate + ATP -> ADP + Phosphate + 5-10-Methenyltetrahydrofolate | cytosol | 6.3.3.2 | lpil:LIP_0154 | -
Methenyltetrahydrofolate Cyclohydrolase | H+ + 10-Formyltetrahydrofolate <-> H2O + 5-10-Methenyltetrahydrofolate | cytosol | 3.5.4.9 | gvg:HMPREF0421_20985 | -
Methylenetetrahydrofolate Dehydrogenase (Nadp+) | NADPH + 5-10-Methenyltetrahydrofolate <-> NADP + 5-10-Methylenetetrahydrofolate | cytosol | 1.5.1.5 | gvg:HMPREF0421_20985 | -
5-Methyltetrahydrofolate:Nad+ Oxidoreductase | NADH + H+ + 5-10-Methylenetetrahydrofolate <-> NAD + 5-Methyltetrahydrofolate | cytosol | 1.5.1.20 | gvh:HMPREF9231_0818 | -
5,10-methylenetetrahydrofolate reductase (FADH)-(NADP) | NADPH + H+ + 5-10-Methylenetetrahydrofolate <-> NADP + 5-Methyltetrahydrofolate | cytosol | 1.5.1.20 | gvh:HMPREF9231_0818 | -
N2-Formyl-N1-(5-phospho-D-ribosyl)glycinamide formyltransferase | N-Formyl-GAR + 2 H+ + Tetrahydrofolate <-> GAR + H2O + 5-10-Methenyltetrahydrofolate | cytosol | 2.1.2.2 | gvh:HMPREF9231_0696 | -
10-Formyltetrahydrofolate:L-methionyl-tRNA N-formyltransferase | L-Methionyl-tRNA + 10-Formyltetrahydrofolate <-> Tetrahydrofolate + N-Formylmethionyl-tRNA + H+ | cytosol | 2.1.2.9 | tmr:Tmar_0918 or gvh:HMPREF9231_0777 or thep:DYI95_004580 | -
5,6,7,8-Tetrahydrofolate:Nadp+ Oxidoreductase | Folate + 2 NADPH + 2 H+ <-> 2 NADP + Tetrahydrofolate | cytosol | 1.5.1.3 | gvg:HMPREF0421_20548 | -
5,6,7,8-tetrahydrofolate:NADP+ oxidoreductase | NADP + Tetrahydrofolate <-> NADPH + H+ + Dihydrofolate | cytosol | 1.5.1.3 | gvg:HMPREF0421_20548 | -
Dihydrofolate:NAD+ oxidoreductase | NAD + Dihydrofolate <-> NADH + H+ + Folate | cytosol | 1.5.1.3 | gvg:HMPREF0421_20548 | -
5,6,7,8-Tetrahydrofolate:NAD+ oxidoreductase | 2 NAD + Tetrahydrofolate <-> 2 NADH + 2 H+ + Folate | cytosol | 1.5.1.3 | gvg:HMPREF0421_20548 | -
Dihydrofolate:NADP+ oxidoreductase | NADP + Dihydrofolate <-> NADPH + H+ + Folate | cytosol | 1.5.1.3 | gvg:HMPREF0421_20548 | -
5,6,7,8-Tetrahydrofolate:NAD+ oxidoreductase | NADH + H+ + Dihydrofolate <-> NAD + Tetrahydrofolate | cytosol | 1.5.1.3 | gvg:HMPREF0421_20548 | -
Formate--Tetrahydrofolate Ligase | ATP + Formate + Tetrahydrofolate <-> ADP + Phosphate + 10-Formyltetrahydrofolate | cytosol | 6.3.4.3 | gvg:HMPREF0421_20275 | -

Genes: gvg:HMPREF0421_20985, tmr:Tmar_0918, gvh:HMPREF9231_0777, thep:DYI95_004580, gvg:HMPREF0421_20548, gvh:HMPREF9231_0696, gvg:HMPREF0421_20275, lpil:LIP_0154, gvh:HMPREF9231_0818

Subsystem: One carbon pool by folate